A KEGG organism pathway
Organism: Staphylococcus aureus subsp. aureus ST398 (MRSA) (Prokaryotes > Bacteria > Bacilli > Staphylococcus)
The steps and any description are KEGG's general ones. This genome's genes are matched to them by orthology.

## Reaction sequence 1
1) Carbamoyl phosphate + L-Ornithine => L-Citrulline. Carbamoyl phosphate + L-Ornithine <=> Orthophosphate + L-Citrulline (R01398, EC 2.1.3.3). Catalysed by ornithine carbamoyltransferase: argF (SAPIG1163), argF (SAPIG2684).
2) L-Citrulline + L-Aspartate => N-(L-Arginino)succinate. ATP + L-Citrulline + L-Aspartate <=> AMP + Diphosphate + N-(L-Arginino)succinate (R01954, EC 6.3.4.5). Catalysed by argininosuccinate synthase: argG (SAPIG0944).
3) N-(L-Arginino)succinate => L-Arginine + Fumarate. N-(L-Arginino)succinate <=> Fumarate + L-Arginine (R01086, EC 4.3.2.1). Catalysed by argininosuccinate lyase: argH (SAPIG0943).

## Reaction sequence 2 (genes listed for only part of it)
1) Ammonia => L-Glutamine. ATP + L-Glutamate + Ammonia <=> ADP + Orthophosphate + L-Glutamine (R00253, EC 6.3.1.2). Catalysed by glutamine synthetase: glnA (SAPIG1311).
2) L-Glutamine => Carbamoyl phosphate. 2 ATP + L-Glutamine + HCO3- + H2O <=> 2 ADP + Orthophosphate + L-Glutamate + Carbamoyl phosphate (R00575, EC 6.3.5.5). Catalysed by carbamoyl-phosphate synthase large subunit: carB (SAPIG1200); carbamoyl-phosphate synthase small subunit: carA (SAPIG1199).
3) Carbamoyl phosphate => L-Citrulline. Reaction R01398 (argF), as in step 1 of reaction sequence 1.
4) L-Citrulline => N-(L-Arginino)succinate. Reaction R01954 (argG), as in step 2 of reaction sequence 1.
5) N-(L-Arginino)succinate => L-Arginine. Reaction R01086 (argH), as in step 3 of reaction sequence 1.
6) L-Arginine => CO2 + Ammonia. Reaction R13308. No gene is listed for this step.

## Reaction sequence 3 (genes listed for only part of it)
1) L-Glutamate => N-Acetyl-L-glutamate. Acetyl-CoA + L-Glutamate <=> CoA + N-Acetyl-L-glutamate (R00259, EC 2.3.1.1). Catalysed by glutamate N-acetyltransferase / amino-acid N-acetyltransferase: argJ (SAPIG0198).
2) N-Acetyl-L-glutamate => N-Acetyl-L-glutamate 5-phosphate. ATP + N-Acetyl-L-glutamate <=> ADP + N-Acetyl-L-glutamate 5-phosphate (R02649, EC 2.7.2.8). Catalysed by acetylglutamate kinase: argB (SAPIG0196).
3) N-Acetyl-L-glutamate 5-phosphate => N-Acetyl-L-glutamate 5-semialdehyde. N-Acetyl-L-glutamate 5-semialdehyde + Orthophosphate + NADP+ <=> N-Acetyl-L-glutamate 5-phosphate + NADPH + H+ (R03443, EC 1.2.1.38). Catalysed by N-acetyl-gamma-glutamyl-phosphate reductase: argC (SAPIG0199).
4) N-Acetyl-L-glutamate 5-semialdehyde => N-Acetylornithine. Reaction R02283. No gene is listed for this step.
5) N-Acetylornithine <=> L-Ornithine. N-Acetylornithine + L-Glutamate <=> L-Ornithine + N-Acetyl-L-glutamate (R02282, EC 2.3.1.35). Catalysed by glutamate N-acetyltransferase / amino-acid N-acetyltransferase: argJ.

## Further reactions
- L-Arginine => L-Ornithine + Urea. L-Arginine + H2O <=> L-Ornithine + Urea (R00551, EC 3.5.3.1). Catalysed by arginase: rocF (SAPIG2219).
- L-Glutamate <=> Ammonia. L-Glutamate + NAD+ + H2O <=> 2-Oxoglutarate + Ammonia + NADH + H+ (R00243, EC 1.4.1.2). Catalysed by glutamate dehydrogenase: SAPIG0941.
- Ammonia <=> Carbamoyl phosphate. ATP + Ammonia + HCO3- <=> ADP + Carbamoyl phosphate + H2O (R00150, EC 2.7.2.2). Catalysed by carbamate kinase: arcC (SAPIG1164), arcC (SAPIG2682).
- L-Arginine <=> L-Citrulline. L-Arginine + H2O <=> L-Citrulline + Ammonia (R00552, EC 3.5.3.6). Catalysed by arginine deiminase: arcA (SAPIG2685).
- L-Arginine <=> L-Citrulline. 2 L-Arginine + 3 Reduced flavodoxin + 4 Oxygen <=> 2 L-Citrulline + 2 Nitric oxide + 3 Oxidized flavodoxin + 4 H2O (R11711, EC 1.14.14.47). Catalysed by nitric-oxide synthase, bacterial: SAPIG2009.
- L-Glutamine => Ammonia. L-Glutamine + H2O <=> L-Glutamate + Ammonia (R00256, EC 3.5.1.2, 6.3.5.5). Catalysed by carbamoyl-phosphate synthase large subunit: carB; carbamoyl-phosphate synthase small subunit: carA; phosphoribosylformylglycinamidine synthase subunit PurQ / glutaminase: purQ (SAPIG1066).
- Urea => Ammonia + HCO3-. Urea + 2 H2O <=> HCO3- + 2 Ammonia (R13420, EC 3.5.1.5). Catalysed by urease subunit alpha: ureC (SAPIG2340); urease subunit beta: ureB (SAPIG2339); urease subunit gamma: ureA (SAPIG2338).

## Compounds on the reference map, across all species
CO2; Ammonia; L-Glutamate; 2-Oxoglutarate; L-Aspartate; L-Arginine; L-Glutamine; L-Ornithine; Urea; Fumarate; Carbamoyl phosphate; HCO3-; L-Citrulline; N-Acetylornithine; N-Acetyl-L-glutamate; Urea-1-carboxylate; N-Acetyl-L-glutamate 5-semialdehyde; N-(L-Arginino)succinate; N-Acetyl-L-glutamate 5-phosphate; N-Acetyl-L-citrulline; LysW-L-glutamate; LysW-L-glutamyl 5-phosphate; LysW-L-glutamate 5-semialdehyde; LysW-L-ornithine

Name of this pathway: Arginine biosynthesis - Staphylococcus aureus subsp. aureus ST398 (MRSA)
KEGG pathway sug00220
Class: Metabolism > Amino acid metabolism

## Modules complete in this genome
- Arginine biosynthesis, ornithine => arginine (M00844)

## Related pathways
- Citrate cycle (TCA cycle); Pyrimidine metabolism; Alanine, aspartate and glutamate metabolism; Arginine and proline metabolism; D-Amino acid metabolism; Nitrogen metabolism
